A KEGG organism pathway
Organism: Lepisosteus oculatus (spotted gar) (Eukaryotes > Animals > Fishes > other Actinopterygii)
Derived from the reference map by orthology, which does not show that the pathway is active here.

[Reaction sequence 1]
(1) ADP => dADP. dADP + Thioredoxin disulfide + H2O <=> Thioredoxin + ADP (R02017, EC 1.17.4.1). Catalysed by ribonucleoside-diphosphate reductase subunit M1: rrm1 (102699070); ribonucleoside-diphosphate reductase subunit M2: 102686879, rrm2 (102688895), rrm2b (102695604).
(2) dADP <=> dATP. ATP + dADP <=> ADP + dATP (R01137, EC 2.7.4.6). Catalysed by nucleoside-diphosphate kinase: nme4 (102682188), nme3 (102692966), 102694823, nme7 (102696534), nme6 (102698320); adenylate/nucleoside-diphosphate kinase: ak9 (102695246).
(3) New starting compound: GDP => dGDP. dGDP + Thioredoxin disulfide + H2O <=> GDP + Thioredoxin (R02019, EC 1.17.4.1). Catalysed by ribonucleoside-diphosphate reductase subunit M1: rrm1; ribonucleoside-diphosphate reductase subunit M2: 102686879, rrm2, rrm2b.
(4) dGDP <=> dGTP. ATP + dGDP <=> ADP + dGTP (R01857, EC 2.7.4.6). Catalysed by nucleoside-diphosphate kinase: nme4, nme3, 102694823, nme7, nme6; adenylate/nucleoside-diphosphate kinase: ak9.
(5) New starting compound: CDP => dCDP. dCDP + Thioredoxin disulfide + H2O <=> Thioredoxin + CDP (R02024, EC 1.17.4.1). Catalysed by ribonucleoside-diphosphate reductase subunit M1: rrm1; ribonucleoside-diphosphate reductase subunit M2: 102686879, rrm2, rrm2b.
(6) dCDP <=> dCTP. ATP + dCDP <=> ADP + dCTP (R02326, EC 2.7.4.6). Catalysed by nucleoside-diphosphate kinase: nme4, nme3, 102694823, nme7, nme6; adenylate/nucleoside-diphosphate kinase: ak9.
(7) New starting compound: UDP <=> dUDP. dUDP + Thioredoxin disulfide + H2O <=> Thioredoxin + UDP (R02018, EC 1.17.4.1). Catalysed by ribonucleoside-diphosphate reductase subunit M1: rrm1; ribonucleoside-diphosphate reductase subunit M2: 102686879, rrm2, rrm2b.
(8) dUDP <=> dUTP. ATP + dUDP <=> ADP + dUTP (R02331, EC 2.7.4.6). Catalysed by nucleoside-diphosphate kinase: nme4, nme3, 102694823, nme7, nme6; adenylate/nucleoside-diphosphate kinase: ak9.

[Reaction sequence 2]
(1) AMP => IMP. AMP + H2O <=> IMP + Ammonia (R00181, EC 3.5.4.6). Catalysed by AMP deaminase: ampd1 (102687414), ampd2b (102690792), ampd3 (102692316).
(2) IMP => Inosine. IMP + H2O <=> Inosine + Orthophosphate (R01126, EC 3.1.3.5). Catalysed by 5'-nucleotidase: nt5c2b (102683722), nt5c1ba (102685429), nt5c1a (102687080), nt5m (102691152), 102691251, 102692060, nt5c2l1 (102698461); 5'-nucleotidase: nt5e (102687264).
(3) From the substrate of step 1: AMP => Adenosine. AMP + H2O <=> Adenosine + Orthophosphate (R00183, EC 3.1.3.5). Catalysed by 5'-nucleotidase: nt5c2b, nt5c1ba, nt5c1a, nt5m, 102691251, 102692060, nt5c2l1; 5'-nucleotidase: nt5e.
(4) Adenosine => Inosine. Adenosine + H2O <=> Inosine + Ammonia (R01560, EC 3.5.4.4). Catalysed by adenosine deaminase: ada (102689495); purine-nucleoside/S-methyl-5'-thioadenosine phosphorylase / adenosine deaminase: lacc1 (102696282); adenosine deaminase CECR1: ada2 (102682174).
(5) Inosine <=> Hypoxanthine. Inosine + Orthophosphate <=> Hypoxanthine + alpha-D-Ribose 1-phosphate (R01863, EC 2.4.2.1). Catalysed by purine-nucleoside phosphorylase: pnp4b (102682246), pnp6 (102682268), 102685490, pnp4a (102690233); purine-nucleoside/S-methyl-5'-thioadenosine phosphorylase / adenosine deaminase: lacc1.
(6) Hypoxanthine => Xanthine. Hypoxanthine + NAD+ + H2O <=> Xanthine + NADH + H+ (R01768, EC 1.17.1.4). Catalysed by xanthine dehydrogenase/oxidase: xdh (102695048). Alternatively: Hypoxanthine + Oxygen + H2O <=> Xanthine + Hydrogen peroxide (R01769, EC 1.17.3.2). Catalysed by xanthine dehydrogenase/oxidase: xdh.
(7) Xanthine => Urate. Xanthine + NAD+ + H2O <=> Urate + NADH + H+ (R02103, EC 1.17.1.4). Catalysed by xanthine dehydrogenase/oxidase: xdh. Alternatively: Xanthine + H2O + Oxygen <=> Urate + Hydrogen peroxide (R02107, EC 1.17.3.2). Catalysed by xanthine dehydrogenase/oxidase: xdh.

[Reaction sequence 3]
(1) UDP <=> dUDP. Reaction R02018 (rrm1, 102686879, rrm2, rrm2b), as in step 7 of reaction sequence 1.
(2) dUDP <=> dUTP. Reaction R02331 (nme4, nme3, 102694823, nme7, nme6, ak9), as in step 8 of reaction sequence 1.
(3) dUTP => dUMP. dUTP + H2O <=> dUMP + Diphosphate (R02100, EC 3.6.1.23). Catalysed by dUTP diphosphatase: dut (102690928).
(4) dUMP => dTMP. dUMP + 5,10-Methylenetetrahydrofolate <=> Dihydrofolate + dTMP (R02101, EC 2.1.1.45). Catalysed by thymidylate synthase: tyms (102682379).
(5) dTMP => dTDP. ATP + dTMP <=> ADP + dTDP (R02094, EC 2.7.4.9). Catalysed by dTMP kinase: dtymk (102686283).
(6) dTDP <=> dTTP. ATP + dTDP <=> ADP + dTTP (R02093, EC 2.7.4.6). Catalysed by nucleoside-diphosphate kinase: nme4, nme3, 102694823, nme7, nme6; adenylate/nucleoside-diphosphate kinase: ak9.

[Reaction sequence 4]
(1) IMP => N6-(1,2-Dicarboxyethyl)-AMP. GTP + IMP + L-Aspartate <=> GDP + Orthophosphate + N6-(1,2-Dicarboxyethyl)-AMP (R01135, EC 6.3.4.4). Catalysed by adenylosuccinate synthase: adss2l (102684038), adss1 (102690603), 102690633, adss2 (102697404).
(2) N6-(1,2-Dicarboxyethyl)-AMP => AMP. N6-(1,2-Dicarboxyethyl)-AMP <=> Fumarate + AMP (R01083, EC 4.3.2.2). Catalysed by adenylosuccinate lyase: adsl (102692965).
(3) AMP <=> ADP. ATP + AMP <=> 2 ADP (R00127, EC 2.7.4.3). Catalysed by adenylate kinase: ak7b (102685192), ak8 (102693456), 102694050, ak2 (102694744), ak4 (102694822), ak5 (102697628); adenylate kinase: ak6 (102696946); adenylate/nucleoside-diphosphate kinase: ak9. Alternatively: Nucleoside triphosphate + AMP <=> NDP + ADP (R00333, EC 2.7.4.10). Catalysed by nucleoside-triphosphate--adenylate kinase: ak3 (102692594).
(4) ADP <=> ATP. ATP + NDP <=> ADP + Nucleoside triphosphate (R00331, EC 2.7.4.6). Catalysed by nucleoside-diphosphate kinase: nme4, nme3, 102694823, nme7, nme6; adenylate/nucleoside-diphosphate kinase: ak9.

[Reaction sequence 5]
(1) IMP => Xanthosine 5'-phosphate. IMP + NAD+ + H2O <=> Xanthosine 5'-phosphate + NADH + H+ (R01130, EC 1.1.1.205). Catalysed by IMP dehydrogenase: impdh2 (102684326), impdh1a (102690338).
(2) Xanthosine 5'-phosphate => GMP. ATP + Xanthosine 5'-phosphate + Ammonia <=> AMP + Diphosphate + GMP (R01230, EC 6.3.5.2). Catalysed by GMP synthase (glutamine-hydrolysing): gmps (102693036). Alternatively: ATP + Xanthosine 5'-phosphate + L-Glutamine + H2O <=> AMP + Diphosphate + GMP + L-Glutamate (R01231, EC 6.3.5.2). Catalysed by GMP synthase (glutamine-hydrolysing): gmps.
(3) GMP <=> GDP. ATP + GMP <=> ADP + GDP (R00332, EC 2.7.4.8). Catalysed by guanylate kinase: guk1a (102692623).
(4) GDP <=> GTP. ATP + GDP <=> ADP + GTP (R00330, EC 2.7.4.6). Catalysed by nucleoside-diphosphate kinase: nme4, nme3, 102694823, nme7, nme6; adenylate/nucleoside-diphosphate kinase: ak9.

[Reaction sequence 6]
(1) UMP <=> UDP. ATP + UMP <=> ADP + UDP (R00158, EC 2.7.4.14). Catalysed by UMP-CMP kinase: cmpk1 (102689410); UMP-CMP kinase 2, mitochondrial: cmpk2 (102698321).
(2) UDP <=> UTP. ATP + UDP <=> ADP + UTP (R00156, EC 2.7.4.6). Catalysed by nucleoside-diphosphate kinase: nme4, nme3, 102694823, nme7, nme6; adenylate/nucleoside-diphosphate kinase: ak9.
(3) UTP => CTP. ATP + UTP + Ammonia <=> ADP + Orthophosphate + CTP (R00571, EC 6.3.4.2). Catalysed by CTP synthase: ctps1 (102688097). Alternatively: ATP + UTP + L-Glutamine + H2O <=> ADP + Orthophosphate + CTP + L-Glutamate (R00573, EC 6.3.4.2). Catalysed by CTP synthase: ctps1.
(4) CTP <=> CDP. ATP + CDP <=> ADP + CTP (R00570, EC 2.7.4.6). Catalysed by nucleoside-diphosphate kinase: nme4, nme3, 102694823, nme7, nme6; adenylate/nucleoside-diphosphate kinase: ak9.

[Reaction sequence 7]
(1) GMP => Guanosine. GMP + H2O <=> Guanosine + Orthophosphate (R01227, EC 3.1.3.5). Catalysed by 5'-nucleotidase: nt5c2b, nt5c1ba, nt5c1a, nt5m, 102691251, 102692060, nt5c2l1; 5'-nucleotidase: nt5e.
(2) Guanosine <=> Guanine. Guanosine + Orthophosphate <=> Guanine + alpha-D-Ribose 1-phosphate (R02147, EC 2.4.2.1). Catalysed by purine-nucleoside phosphorylase: pnp4b, pnp6, 102685490, pnp4a; purine-nucleoside/S-methyl-5'-thioadenosine phosphorylase / adenosine deaminase: lacc1.
(3) Guanine => Xanthine. Guanine + H2O <=> Xanthine + Ammonia (R01676, EC 3.5.4.3). Catalysed by guanine deaminase: gda (102688348).
(4) Xanthine => Urate. Reaction R02103 (xdh), as in step 7 of reaction sequence 2. Alternatively: Reaction R02107 (xdh), as in step 7 of reaction sequence 2.

[Further reactions]
* ADP => AMP. ADP + H2O <=> AMP + Orthophosphate (R00122, EC 3.6.1.5). Catalysed by apyrase: entpd8 (102687593), entpd1 (102688572), entpd3 (102693306).
* Adenine <=> AMP. AMP + Diphosphate <=> Adenine + 5-Phospho-alpha-D-ribose 1-diphosphate (R00190, EC 2.4.2.7). Catalysed by adenine phosphoribosyltransferase: aprt (102693655).
* Hypoxanthine => IMP. IMP + Diphosphate <=> Hypoxanthine + 5-Phospho-alpha-D-ribose 1-diphosphate (R01132, EC 2.4.2.8). Catalysed by hypoxanthine phosphoribosyltransferase: 102696292, hprt1 (102696574).
* GDP => GMP. GDP + H2O <=> GMP + Orthophosphate (R00328, EC 3.6.1.5, 3.6.1.6). Catalysed by apyrase: entpd8, entpd1, entpd3; ectonucleoside triphosphate diphosphohydrolase 5/6: entpd6 (102683882), entpd5a (102691606); soluble calcium-activated nucleotidase 1: cant1b (102689065); ectonucleoside triphosphate diphosphohydrolase 4: entpd4 (102691919).
* GMP => IMP. IMP + Ammonia + NADP+ <=> GMP + NADPH + H+ (R01134, EC 1.7.1.7). Catalysed by GMP reductase: gmpr (102687368).
* Deoxyguanosine => dGMP. ATP + Deoxyguanosine <=> ADP + dGMP (R01967, EC 2.7.1.113). Catalysed by deoxycitidine/deoxyadenosine/deoxyguanosine kinase: dck (102684585), 102692279; deoxyguanosine kinase: 102688344.
* dGMP => Deoxyguanosine. dGMP + H2O <=> Deoxyguanosine + Orthophosphate (R01968, EC 3.1.3.5, 3.1.3.89). Catalysed by 5'-nucleotidase: nt5c2b, nt5c1ba, nt5c1a, nt5m, 102691251, 102692060, nt5c2l1; 5'-deoxynucleotidase: hddc2 (102684383); 5'-nucleotidase: nt5e.
* Deoxyguanosine <=> Guanine. Deoxyguanosine + Orthophosphate <=> Guanine + 2-Deoxy-D-ribose 1-phosphate (R01969, EC 2.4.2.1). Catalysed by purine-nucleoside phosphorylase: pnp4b, pnp6, 102685490, pnp4a.
* Guanine => GMP. GMP + Diphosphate <=> Guanine + 5-Phospho-alpha-D-ribose 1-diphosphate (R01229, EC 2.4.2.8). Catalysed by hypoxanthine phosphoribosyltransferase: 102696292, hprt1.
* dGMP <=> dGDP. ATP + dGMP <=> ADP + dGDP (R02090, EC 2.7.4.8). Catalysed by guanylate kinase: guk1a.
* CDP => CMP. CDP + H2O <=> CMP + Orthophosphate (R00514, EC 3.6.1.5). Catalysed by apyrase: entpd8, entpd1, entpd3.
* UMP => Uridine. UMP + H2O <=> Uridine + Orthophosphate (R00963, EC 3.1.3.5). Catalysed by 5'-nucleotidase: nt5c2b, nt5c1ba, nt5c1a, nt5m, 102691251, 102692060, nt5c2l1; 5'-nucleotidase: nt5e.
* Uridine => UMP. ATP + Uridine <=> ADP + UMP (R00964, EC 2.7.1.48). Catalysed by uridine kinase: uckl1 (102685888), uck2a (102694229), uck1 (102696219), 102698802.
* Uridine => UMP. GTP + Uridine <=> GDP + UMP (R00968, EC 2.7.1.48). Catalysed by uridine kinase: uckl1, uck2a, uck1, 102698802.
* Uridine <=> Uracil. Uridine + Orthophosphate <=> Uracil + alpha-D-Ribose 1-phosphate (R01876, EC 2.4.2.3). Catalysed by uridine phosphorylase: upp2 (102698843), upp1 (102699158).
* CMP => Cytidine. CMP + H2O <=> Cytidine + Orthophosphate (R00511, EC 3.1.3.5, 3.1.3.91). Catalysed by 5'-nucleotidase: nt5c2b, nt5c1ba, nt5c1a, nt5m, 102691251, 102692060, nt5c2l1; 5'-nucleotidase: nt5e; 7-methylguanosine nucleotidase: nt5c3b (102686286), nt5c3a (102686627).
* Cytidine => CMP. ATP + Cytidine <=> ADP + CMP (R00513, EC 2.7.1.48). Catalysed by uridine kinase: uckl1, uck2a, uck1, 102698802.
* CMP <=> CDP. ATP + CMP <=> ADP + CDP (R00512, EC 2.7.4.14). Catalysed by UMP-CMP kinase: cmpk1; UMP-CMP kinase 2, mitochondrial: cmpk2.
* Cytidine => CMP. GTP + Cytidine <=> GDP + CMP (R00517, EC 2.7.1.48). Catalysed by uridine kinase: uckl1, uck2a, uck1, 102698802.
* Cytidine => Uridine. Cytidine + H2O <=> Uridine + Ammonia (R01878, EC 3.5.4.5). Catalysed by cytidine deaminase: cdaa (102692377), 102693997.
* dCTP => dCMP. dCTP + H2O <=> dCMP + Diphosphate (R01668, EC 3.6.1.12). Catalysed by dCTP diphosphatase: dctpp1 (102682302).
* dCMP => dUMP. dCMP + H2O <=> dUMP + Ammonia (R01663, EC 3.5.4.12). Catalysed by dCMP deaminase: dctd (102689787).
* dUMP => dUDP. ATP + dUMP <=> ADP + dUDP (R02098, EC 2.7.4.9). Catalysed by dTMP kinase: dtymk.
* dUMP => Deoxyuridine. dUMP + H2O <=> Deoxyuridine + Orthophosphate (R02102, EC 3.1.3.5, 3.1.3.89). Catalysed by 5'-nucleotidase: nt5c2b, nt5c1ba, nt5c1a, nt5m, 102691251, 102692060, nt5c2l1; 5'-deoxynucleotidase: hddc2; 5'-nucleotidase: nt5e.
* Deoxyuridine => dUMP. ATP + Deoxyuridine <=> ADP + dUMP (R02099, EC 2.7.1.21). Catalysed by thymidine kinase: tk1 (102689124), tk2 (102696018).
* dCMP => Deoxycytidine. dCMP + H2O <=> Deoxycytidine + Orthophosphate (R01664, EC 3.1.3.5, 3.1.3.89). Catalysed by 5'-nucleotidase: nt5c2b, nt5c1ba, nt5c1a, nt5m, 102691251, 102692060, nt5c2l1; 5'-deoxynucleotidase: hddc2; 5'-nucleotidase: nt5e.
* Deoxycytidine => dCMP. ATP + Deoxycytidine <=> ADP + dCMP (R01666, EC 2.7.1.74). Catalysed by deoxycitidine/deoxyadenosine/deoxyguanosine kinase: dck, 102692279.
* dCMP <=> dCDP. ATP + dCMP <=> ADP + dCDP (R01665, EC 2.7.4.14). Catalysed by UMP-CMP kinase: cmpk1; UMP-CMP kinase 2, mitochondrial: cmpk2.
* Deoxycytidine => Deoxyuridine. Deoxycytidine + H2O <=> Deoxyuridine + Ammonia (R02485, EC 3.5.4.5). Catalysed by cytidine deaminase: cdaa, 102693997.
* dTMP => Thymidine. dTMP + H2O <=> Thymidine + Orthophosphate (R01569, EC 3.1.3.5, 3.1.3.89). Catalysed by 5'-nucleotidase: nt5c2b, nt5c1ba, nt5c1a, nt5m, 102691251, 102692060, nt5c2l1; 5'-deoxynucleotidase: hddc2; 5'-nucleotidase: nt5e.
* Thymidine => dTMP. ATP + Thymidine <=> ADP + dTMP (R01567, EC 2.7.1.21). Catalysed by thymidine kinase: tk1, tk2.
* Thymidine <=> Thymine. Thymidine + Orthophosphate <=> Thymine + 2-Deoxy-D-ribose 1-phosphate (R01570, EC 2.4.2.4). Catalysed by thymidine phosphorylase: tymp (102698017).
* dTDP => dTMP. dTDP + H2O <=> dTMP + Orthophosphate (R02092, EC 3.6.1.5). Catalysed by apyrase: entpd8, entpd1, entpd3.
* dTTP => dTDP. dTTP + H2O <=> dTDP + Orthophosphate (R02095, EC 3.6.1.5). Catalysed by apyrase: entpd8, entpd1, entpd3.
* dTTP => dTMP. dTTP + H2O <=> dTMP + Diphosphate (R11323, EC 3.6.1.9, 3.6.1.-). Catalysed by ectonucleotide pyrophosphatase/phosphodiesterase family member 1/3: 102687779, enpp1 (102690047); putative bifunctional nucleoside triphosphate pyrophosphatase / methyltransferase: asmtl (102687381).
* Adenosine <=> AMP. ATP + Adenosine <=> ADP + AMP (R00185, EC 2.7.1.20). Catalysed by adenosine kinase: adk (102691932), 107077301.
* Adenosine <=> Adenine. Adenosine + Orthophosphate <=> Adenine + alpha-D-Ribose 1-phosphate (R01561, EC 2.4.2.1). Catalysed by purine-nucleoside phosphorylase: pnp4b, pnp6, 102685490, pnp4a; purine-nucleoside/S-methyl-5'-thioadenosine phosphorylase / adenosine deaminase: lacc1.
* Xanthine => Xanthosine 5'-phosphate. Xanthosine 5'-phosphate + Diphosphate <=> Xanthine + 5-Phospho-alpha-D-ribose 1-diphosphate (R02142, EC 2.4.2.8). Catalysed by hypoxanthine phosphoribosyltransferase: 102696292, hprt1.
* Xanthosine 5'-phosphate => Xanthosine. Xanthosine 5'-phosphate + H2O <=> Xanthosine + Orthophosphate (R02719, EC 3.1.3.5). Catalysed by 5'-nucleotidase: nt5c2b, nt5c1ba, nt5c1a, nt5m, 102691251, 102692060, nt5c2l1; 5'-nucleotidase: nt5e.
* Xanthosine <=> Xanthine. Xanthosine + Orthophosphate <=> Xanthine + alpha-D-Ribose 1-phosphate (R02297, EC 2.4.2.1). Catalysed by purine-nucleoside phosphorylase: pnp4b, pnp6, 102685490, pnp4a.
* ATP => ADP. ATP + H2O <=> ADP + Orthophosphate (R00086, EC 3.6.1.15, 3.6.1.5, 3.6.1.-). Catalysed by adenosinetriphosphatase: 102688617; apyrase: entpd8, entpd1, entpd3; nucleoside-triphosphatase: ntpcr (102694113).
* ATP => AMP. ATP + H2O <=> AMP + Diphosphate (R00087, EC 3.6.1.9). Catalysed by ectonucleotide pyrophosphatase/phosphodiesterase family member 1/3: 102687779, enpp1.
* GTP => GDP. GTP + H2O <=> GDP + Orthophosphate (R00335, EC 3.6.1.5). Catalysed by apyrase: entpd8, entpd1, entpd3.
* GTP => GMP. GTP + H2O <=> GMP + Diphosphate (R00426, EC 3.6.1.9). Catalysed by ectonucleotide pyrophosphatase/phosphodiesterase family member 1/3: 102687779, enpp1.
* UTP => UDP. UTP + H2O <=> UDP + Orthophosphate (R00159, EC 3.6.1.5). Catalysed by apyrase: entpd8, entpd1, entpd3.
* UTP => UMP. UTP + H2O <=> UMP + Diphosphate (R00662, EC 3.6.1.9, 3.6.1.-). Catalysed by ectonucleotide pyrophosphatase/phosphodiesterase family member 1/3: 102687779, enpp1; putative bifunctional nucleoside triphosphate pyrophosphatase / methyltransferase: asmtl.
* CTP => CMP. CTP + H2O <=> CMP + Diphosphate (R00515, EC 3.6.1.9, 3.6.1.-). Catalysed by ectonucleotide pyrophosphatase/phosphodiesterase family member 1/3: 102687779, enpp1; putative bifunctional nucleoside triphosphate pyrophosphatase / methyltransferase: asmtl.
* CTP => CDP. CTP + H2O <=> CDP + Orthophosphate (R00569, EC 3.6.1.5). Catalysed by apyrase: entpd8, entpd1, entpd3.
* XTP => Xanthosine 5'-phosphate. XTP + H2O <=> Xanthosine 5'-phosphate + Diphosphate (R02720, EC 3.6.1.66). Catalysed by XTP/dITP diphosphohydrolase: itpa (102699154).
* dIDP <=> dITP. ATP + dIDP <=> ADP + dITP (R03530, EC 2.7.4.6). Catalysed by nucleoside-diphosphate kinase: nme4, nme3, 102694823, nme7, nme6; adenylate/nucleoside-diphosphate kinase: ak9.
* dITP => 2'-Deoxyinosine 5'-phosphate. dITP + H2O <=> 2'-Deoxyinosine 5'-phosphate + Diphosphate (R03531, EC 3.6.1.66). Catalysed by XTP/dITP diphosphohydrolase: itpa.
* 2'-Deoxyinosine 5'-phosphate => Deoxyinosine. 2'-Deoxyinosine 5'-phosphate + H2O <=> Deoxyinosine + Orthophosphate (R12958, EC 3.1.3.5, 3.1.3.89). Catalysed by 5'-nucleotidase: nt5c2b, nt5c1ba, nt5c1a, nt5m, 102691251, 102692060, nt5c2l1; 5'-deoxynucleotidase: hddc2; 5'-nucleotidase: nt5e.
* Deoxyinosine <=> Hypoxanthine. Deoxyinosine + Orthophosphate <=> Hypoxanthine + 2-Deoxy-D-ribose 1-phosphate (R02748, EC 2.4.2.1). Catalysed by purine-nucleoside phosphorylase: pnp4b, pnp6, 102685490, pnp4a.
* ITP => IDP. ITP + H2O <=> IDP + Orthophosphate (R00719, EC 3.6.1.5). Catalysed by apyrase: entpd8, entpd1, entpd3.
* IDP <=> ITP. ATP + IDP <=> ADP + ITP (R00722, EC 2.7.4.6). Catalysed by nucleoside-diphosphate kinase: nme4, nme3, 102694823, nme7, nme6; adenylate/nucleoside-diphosphate kinase: ak9.
* IDP => IMP. IDP + H2O <=> IMP + Orthophosphate (R00961, EC 3.6.1.5, 3.6.1.6). Catalysed by apyrase: entpd8, entpd1, entpd3; ectonucleoside triphosphate diphosphohydrolase 5/6: entpd6, entpd5a; soluble calcium-activated nucleotidase 1: cant1b; ectonucleoside triphosphate diphosphohydrolase 4: entpd4.
* dAMP <=> dADP. ATP + dAMP <=> ADP + dADP (R01547, EC 2.7.4.3). Catalysed by adenylate kinase: ak7b, ak8, 102694050, ak2, ak4, ak5; adenylate kinase: ak6; adenylate/nucleoside-diphosphate kinase: ak9.
* dAMP => Deoxyadenosine. dAMP + H2O <=> Deoxyadenosine + Orthophosphate (R02088, EC 3.1.3.5, 3.1.3.89). Catalysed by 5'-nucleotidase: nt5c2b, nt5c1ba, nt5c1a, nt5m, 102691251, 102692060, nt5c2l1; 5'-deoxynucleotidase: hddc2; 5'-nucleotidase: nt5e.
* Deoxyadenosine => dAMP. ATP + Deoxyadenosine <=> ADP + dAMP (R02089, EC 2.7.1.76). Catalysed by deoxycitidine/deoxyadenosine/deoxyguanosine kinase: dck, 102692279.
* Deoxyadenosine => Deoxyinosine. Deoxyadenosine + H2O <=> Deoxyinosine + Ammonia (R02556, EC 3.5.4.4). Catalysed by adenosine deaminase: ada; adenosine deaminase CECR1: ada2.
* Deoxyadenosine <=> Adenine. Deoxyadenosine + Orthophosphate <=> Adenine + 2-Deoxy-D-ribose 1-phosphate (R02557, EC 2.4.2.1). Catalysed by purine-nucleoside phosphorylase: pnp4b, pnp6, 102685490, pnp4a.

This pathway is Nucleotide metabolism - Lepisosteus oculatus (spotted gar).
KEGG pathway loc01232
Class: Pathway map

[Modules complete in this genome]
* Adenine ribonucleotide biosynthesis, IMP => ADP,ATP (M00049)
* Guanine ribonucleotide biosynthesis, IMP => GDP,GTP (M00050)
* Pyrimidine ribonucleotide biosynthesis, UMP => UDP/UTP,CDP/CTP (M00052)
* Deoxyribonucleotide biosynthesis, ADP/GDP/CDP/UDP => dATP/dGTP/dCTP/dUTP (M00053)
* Pyrimidine deoxyribonucleotide biosynthesis, UDP => dTTP (M00938)
* Guanine ribonucleotide degradation, GMP => Urate (M00959)
* Adenine ribonucleotide degradation, AMP => Urate (M00958)
